907262.3 (emmamglass/bacterialvaginosis_interactions): Drug metabolism - cytochrome P450
Organism: Gardnerella vaginalis 41V
4 reactions and 2 genes.
The model file names no subsystems; reactions are grouped by the subsystem or pathway that their identifiers have in BiGG, VMH, KEGG or MetaCyc, so a group may be only a fragment of its pathway.
The model names genes by KEGG entries, such as abs:AZOBR_p1130155. These are probably homologs, not this organism's own genes.

reaction | equation | compartment | EC | gene rule | PMID
rxn11808_c: 4-Glutathionyl Cyclophosphamide Hydrolase | Aldophosphamide + GSH <=> 4-Glutathionyl cyclophosphamide + H2O | cytosol | 2.5.1.18 | abs:AZOBR_p1130155 | -
rxn11834_c: 2-phenyl-1,3-propanediol monocarbamate:NAD+ oxidoreductase | 2-Phenyl-1,3-propanediol monocarbamate + NAD <=> 3-Carbamoyl-2-phenylpropionaldehyde + NADH + H+ | cytosol | 1.1.1.1 | gvg:HMPREF0421_20841 | -
rxn11838_c: 4-hydroxy-5-phenyltetrahydro-1,3-oxazin-2-one:NAD+ oxidoreductase | 4-Hydroxy-5-phenyltetrahydro-1,3-oxazin-2-one + NAD => 5-Phenyl-1,3-oxazinane-2,4-dione + NADH + H+ | cytosol | 1.1.1.1 | gvg:HMPREF0421_20841 | -
rxn11809_c: alcophosphamide:NAD+ oxidoreductase | NADH + H+ + Aldophosphamide <=> Alcophosphamide + NAD | cytosol | 1.1.1.1 | gvg:HMPREF0421_20841 | -